One subsystem of P1_B3 (Mvgnu/glyclact), a genome-scale metabolic model of an organism or community that the file does not name: 6 reactions and 2 genes.
The model file names no subsystems; reactions are grouped by the subsystem or pathway that their identifiers have in BiGG, VMH, KEGG or MetaCyc, so a group may be only a fragment of its pathway.

1. 3-oxoadipate enol-lactone hydrolase, EC 3.1.1.24
   5-Oxo-4,5-dihydrofuran-2-acetate + H2O → 3-Oxoadipate + H+  (cytosol)
   Genes: BBFJKGGH_01524

2. 3-oxoadipate CoA-transferase, EC 2.8.3.6
   3-Oxoadipate + Succinyl-CoA → 3-Oxoadipyl-CoA + Succinate  (cytosol)

3. VanillinNAD oxidoreductase, EC 1.2.1.67
   H2O + NAD+ + Vanillin → 2 H+ + NADH + Vanillate  (cytosol)

4. Vanillateoxygen oxidoreductase  demethylating, EC 1.14.13.82
   H+ + NADH + O2 + Vanillate → 3,4-Dihydroxybenzoate + Formaldehyde + H2O + NAD+  (cytosol)
   Genes: BBFJKGGH_03267

5. Protocatechuate 3 4 dioxygenase, EC 1.13.11.3
   3,4-Dihydroxybenzoate + O2 → Cis,cis-Butadiene-1,2,4-tricarboxylate + 2 H+  (cytosol)

6. 3 carboxy cis cis muconate cycloisomerase, EC 5.5.1.2
   Cis,cis-Butadiene-1,2,4-tricarboxylate + H+ → 4-Carboxymuconolactone  (cytosol)

Genes: BBFJKGGH_01524, BBFJKGGH_03267

Subsystem: Aromatic Compounds Degradation, B Ketoadipate pathway